Cardiolipin Biosynthesis CL(i-13:0/a-15:0/a-25:0/i-15:0) (SMP0055685, PW056602)

Organism: Homo sapiens
Category: Disease

Steps
1. NADH + Dihydroxyacetone phosphate + Hydrogen Ion => NAD + Glycerol 3-phosphate; enzyme: Glycerol-3-phosphate dehydrogenase [NAD(+)], cytoplasmic (GPD1)
2. Isotridecanoyl-CoA + Glycerol 3-phosphate => Coenzyme A + LPA(i-13:0/0:0); enzyme: Glycerol-3-phosphate acyltransferase 1, mitochondrial (GPAM)
3. LPA(i-13:0/0:0) + Anteisopentadecanoyl-CoA => Coenzyme A + PA(i-13:0/a-15:0); enzyme: 1-acyl-sn-glycerol-3-phosphate acyltransferase epsilon (AGPAT5)
4. Cytidine triphosphate + PA(i-13:0/a-15:0) => CDP-DG(i-13:0/a-15:0) + Pyrophosphate; enzyme: Phosphatidate cytidylyltransferase 2 (CDS2); EC 2.7.7.41
5. CDP-DG(i-13:0/a-15:0) + Glycerol 3-phosphate => PGP(i-13:0/a-15:0) + Cytidine monophosphate; enzyme: CDP-diacylglycerol--glycerol-3-phosphate 3-phosphatidyltransferase, mitochondrial (PGS1); EC 2.7.8.5
6. PGP(i-13:0/a-15:0) + Water => PG(i-13:0/a-15:0) + Phosphate; enzyme: Phosphatidylglycerophosphatase and protein-tyrosine phosphatase 1 (PTPMT1)
7. CDP-DG(a-25:0/i-15:0) + PG(i-13:0/a-15:0) => Cytidine monophosphate + CL(i-13:0/a-15:0/a-25:0/i-15:0); enzyme: Cardiolipin synthase (CRLS1)

Linked pathways
Glycolysis via Dihydroxyacetone phosphate

Proteins
Phosphatidate cytidylyltransferase 2 (CDS2, O95674); Cardiolipin synthase (CRLS1, Q9UJA2); CDP-diacylglycerol--glycerol-3-phosphate 3-phosphatidyltransferase, mitochondrial (PGS1, Q32NB8); Glycerol-3-phosphate acyltransferase 1, mitochondrial (GPAM, Q9HCL2); Glycerol-3-phosphate dehydrogenase [NAD(+)], cytoplasmic (GPD1, P21695); Phosphatidylglycerophosphatase and protein-tyrosine phosphatase 1 (PTPMT1, Q8WUK0); 1-acyl-sn-glycerol-3-phosphate acyltransferase epsilon (AGPAT5, Q9NUQ2)

Metabolites
Anteisopentadecanoyl-CoA; CDP-DG(a-25:0/i-15:0); CDP-DG(i-13:0/a-15:0); CL(i-13:0/a-15:0/a-25:0/i-15:0); Coenzyme A; Cytidine monophosphate; Cytidine triphosphate; Dihydroxyacetone phosphate; Glycerol 3-phosphate; Hydrogen Ion; Isotridecanoyl-CoA; LPA(i-13:0/0:0); NAD; NADH; PA(i-13:0/a-15:0); PG(i-13:0/a-15:0); PGP(i-13:0/a-15:0); Phosphate; Pyrophosphate; Water

Description
Cardiolipin (CL) is an important component of the inner mitochondrial membrane where it constitutes about 20% of the total lipid composition. It is essential for the optimal function of numerous enzymes that are involved in mitochondrial energy metabolism. (Wikipedia) Cardiolipin biosynthesis occurs mainly in the mitochondria, but there also exists an alternative synthesis route for CDP-diacylglycerol that takes place in the endoplasmic reticulum. This second route may supplement this pathway. All membrane-localized enzymes are coloured dark green in the image. First, dihydroxyacetone phosphate (or glycerone phosphate) from glycolysis is used by the cytosolic enzyme glycerol-3-phosphate dehydrogenase [NAD(+)] to synthesize sn-glycerol 3-phosphate. Second, the mitochondrial outer membrane enzyme glycerol-3-phosphate acyltransferase esterifies an acyl-group to the sn-1 position of sn-glycerol 3-phosphate to form 1-acyl-sn-glycerol 3-phosphate (lysophosphatidic acid or LPA). Third, the enzyme 1-acyl-sn-glycerol-3-phosphate acyltransferase converts LPA into phosphatidic acid (PA or 1,2-diacyl-sn-glycerol 3-phosphate) by esterifying an acyl-group to the sn-2 position of the glycerol backbone. PA is then transferred to the inner mitochondrial membrane to continue cardiolipin synthesis. Fourth, magnesium-dependent phosphatidate cytidylyltransferase catalyzes the conversion of PA into CDP-diacylglycerol. Fifth, CDP-diacylglycerol--glycerol-3-phosphate 3-phosphatidyltransferase synthesizes phosphatidylglycerophosphate (PGP). Sixth, phosphatidylglycerophosphatase and protein-tyrosine phosphatase dephosphorylates PGP to form phosphatidylglycerol (PG). Last, cardiolipin synthase catalyzes the synthesis of cardiolipin by transferring a phosphatidyl group from a second CDP-diacylglycerol to PG. It requires a divalent metal cation cofactor. Newly synthesized cardiolipins undergo remodeling, a process carried out by the enzyme tafazzin. A mutated tafazzin gene disrupts this post-synthetic remodeling and causes Barth syndrome (BTHS), an X-linked human disease (PMID: 16973164). BTHS patients seem to lack acyl specificity and consequently, many potential cardiolipin species can exist (PMID: 16226238).

References
PMID 16678169, PMID 21173190, PMID 22409430, PMID 18238778, PMID 16460752, PMID 24549054, PMID 7772607, PMID 14702039, PMID 17974005